FOLATE-SYN-GS1 in an organism or community that the file does not name
Subsystem of GCA_036503815.1 (dienerlab/2026_strain_course), a genome-scale metabolic model of an organism or community that the file does not name. It holds 21 reactions and 22 genes.

1. GTP 7,8-8,9-dihydrolase (rxn00299_c0), EC 3.5.4.16
   H2O + GTP -> 2 H+ + Formate + 7,8-Dihydroneopterin 3'-triphosphate  (cytosol)
   Genes: AP027764_1_1638
   KEGG R00424; MetaNetX MNXR100453

2. formamidopyrimidine nucleoside triphosphate amidohydrolase (rxn03419_c0), EC 3.5.4.16
   H2O + Formamidopyrimidine nucleoside triphosphate <-> H+ + Formate + 2,5-Diaminopyrimidine nucleoside triphosphate  (cytosol)
   Genes: AP027764_1_1638
   MetaNetX MNXR105382

3. 2,5-Diaminopyrimidine nucleoside triphosphate mutase (rxn03421_c0), EC 3.5.4.16
   2,5-Diaminopyrimidine nucleoside triphosphate <-> 2,5-Diamino-6-(5'-triphosphoryl-3',4'-trihydroxy-2'-oxopentyl)- amino-4-oxopyrimidine  (cytosol)
   Genes: AP027764_1_1638
   KEGG R05048; MetaNetX MNXR105383

4. 2-Amino-4-hydroxy-6-(erythro-1,2,3-trihydroxypropyl) dihydropteridine triphosphate hydrolase (rxn03174_c0), EC 3.5.4.16
   2,5-Diamino-6-(5'-triphosphoryl-3',4'-trihydroxy-2'-oxopentyl)- amino-4-oxopyrimidine -> H2O + 7,8-Dihydroneopterin 3'-triphosphate  (cytosol)
   Genes: AP027764_1_1638
   KEGG R04639; MetaNetX MNXR105370

5. 2-Amino-4-hydroxy-6-(erythro-1,2,3-trihydroxypropyl) dihydropteridine triphosphate phosphohydrolase (alkaline optimum) (rxn03167_c0), EC 3.1.3.1
   3 H2O + 7,8-Dihydroneopterin 3'-triphosphate -> 3 Phosphate + 2 H+ + Dihydroneopterin  (cytosol)
   Genes: AP027764_1_1046 or AP027764_1_2112 or AP027764_1_2815 or AP027764_1_2853 or AP027764_1_3432 or AP027764_1_4207 or AP027764_1_4549 or AP027764_1_523 or AP027764_1_604
   MetaNetX MNXR95665

6. 2-amino-4-hydroxy-6-(D-erythro-1,2,3-trihydroxypropyl)-7,8-dihydropteridine glycolaldehyde-lyase (rxn02504_c0), EC 4.1.2.25
   Dihydroneopterin -> Glycolaldehyde + 6-hydroxymethyl dihydropterin  (cytosol)
   Genes: AP027764_1_705
   MetaNetX MNXR97415

7. 2-amino-4-hydroxy-6-hydroxymethyl-7,8-dihydropteridine:4-aminobenzoate 2-amino-4-hydroxydihydropteridine-6-methenyltransferase (rxn02200_c0), EC 2.5.1.15
   ABEE + 6-hydroxymethyl dihydropterin -> H2O + Dihydropteroate  (cytosol)
   Genes: AP027764_1_590 or AP027766_1_23
   MetaNetX MNXR107926

8. 7,8-dihydropteroate:L-glutamate ligase (ADP-forming) (rxn01603_c0), EC 6.3.2.12
   ATP + L-Glutamate + Dihydropteroate -> Phosphate + H+ + ADP + Dihydrofolate  (cytosol)
   Genes: AP027764_1_1477
   MetaNetX MNXR97403

9. 5,6,7,8-Tetrahydrofolate:NAD+ oxidoreductase (rxn00684_c0), EC 1.5.1.3
   NAD + Tetrahydrofolate <-> H+ + NADH + Dihydrofolate  (cytosol)
   Genes: AP027764_1_20 or AP027764_1_2254 or AP027764_1_2269 or AP027764_1_2557 or AP027764_1_2726 or AP027764_1_3155 or AP027764_1_3770 or AP027764_1_970
   KEGG R00936; MetaNetX MNXR97402

10. 5,6,7,8-Tetrahydrofolate:NADP+ oxidoreductase (rxn00686_c0), EC 1.5.1.3
   NADP + Tetrahydrofolate <-> H+ + NADPH + Dihydrofolate  (cytosol)
   Genes: AP027764_1_20 or AP027764_1_2254 or AP027764_1_2269 or AP027764_1_2557 or AP027764_1_2726 or AP027764_1_3155 or AP027764_1_3770 or AP027764_1_970
   KEGG R00939; MetaNetX MNXR97401

11. Dihydrofolate:NAD+ oxidoreductase (rxn01601_c0), EC 1.5.1.3
   NAD + Dihydrofolate <-> H+ + NADH + Folate  (cytosol)
   Genes: AP027764_1_20 or AP027764_1_2254 or AP027764_1_2269 or AP027764_1_2557 or AP027764_1_2726 or AP027764_1_3155 or AP027764_1_3770 or AP027764_1_970
   KEGG R02235; MetaNetX MNXR97399

12. Dihydrofolate:NADP+ oxidoreductase (rxn01602_c0), EC 1.5.1.3
   H+ + NADPH + Folate -> NADP + Dihydrofolate  (cytosol)
   Genes: AP027764_1_20 or AP027764_1_2254 or AP027764_1_2269 or AP027764_1_2557 or AP027764_1_2726 or AP027764_1_3155 or AP027764_1_3770 or AP027764_1_970
   KEGG R02236; MetaNetX MNXR97400

13. 5,6,7,8-tetrahydrofolate:NADP+ oxidoreductase (rxn12649_c0), EC 1.5.1.3
   2 H+ + 2 NADPH + Folate -> 2 NADP + Tetrahydrofolate  (cytosol)
   Genes: AP027764_1_20 or AP027764_1_2254 or AP027764_1_2269 or AP027764_1_2557 or AP027764_1_2726 or AP027764_1_3155 or AP027764_1_3770 or AP027764_1_970
   KEGG R00940; MetaNetX MNXR104810

14. 5,6,7,8-Tetrahydrofolate:NAD+ oxidoreductase (rxn14120_c0), EC 1.5.1.3
   2 H+ + 2 NADH + Folate -> 2 NAD + Tetrahydrofolate  (cytosol)
   Genes: AP027764_1_20 or AP027764_1_2254 or AP027764_1_2269 or AP027764_1_2557 or AP027764_1_2726 or AP027764_1_3155 or AP027764_1_3770 or AP027764_1_970
   KEGG R00937; MetaNetX MNXR104809

15. GTP 8,9-hydrolase (rxn00302_c0), EC 3.5.4.16
   H2O + GTP -> H+ + Formamidopyrimidine nucleoside triphosphate  (cytosol)
   Genes: AP027764_1_1638
   MetaNetX MNXR105308

16. Glycerone phosphate phosphohydrolase (alkaline optimum) (rxn00743_c0), EC 3.1.3.1
   H2O + Glycerone-phosphate -> Phosphate + Glycerone  (cytosol)
   Genes: AP027764_1_1046 or AP027764_1_2112 or AP027764_1_2815 or AP027764_1_2853 or AP027764_1_3432 or AP027764_1_4207 or AP027764_1_4549 or AP027764_1_523 or AP027764_1_604
   KEGG R01010; MetaNetX MNXR95764

17. 10-Formyltetrahydrofolate:L-glutamate ligase (ADP-forming) (rxn01210_c0), EC 6.3.2.12
   ATP + L-Glutamate + 10-Formyltetrahydrofolate -> Phosphate + H+ + ADP + 10-Formyl-THF-L-glutamate  (cytosol)
   Genes: AP027764_1_1477
   MetaNetX MNXR107108

18. thiamin monophosphate phosphohydrolase (rxn01539_c0), EC 3.1.3.1
   H2O + Thiamine phosphate -> Phosphate + Thiamin  (cytosol)
   Genes: AP027764_1_1046 or AP027764_1_2112 or AP027764_1_2815 or AP027764_1_2853 or AP027764_1_3432 or AP027764_1_4207 or AP027764_1_4549 or AP027764_1_523 or AP027764_1_604
   KEGG R02135; MetaNetX MNXR104823

19. 4-Nitrophenyl phosphate phosphohydrolase (rxn02166_c0), EC 3.1.3.1
   H2O + 4-Nitrophenyl phosphate -> Phosphate + PNP  (cytosol)
   Genes: AP027764_1_1046 or AP027764_1_2112 or AP027764_1_2815 or AP027764_1_2853 or AP027764_1_3432 or AP027764_1_4207 or AP027764_1_4549 or AP027764_1_523 or AP027764_1_604
   KEGG R03024; MetaNetX MNXR107896

20. 2-amino-4-hydroxy-6-hydroxymethyl-7,8-dihydropteridine-diphosphate:4-aminobenzoate 2-amino-4-hydroxydihydropteridine-6-methenyltransferase (rxn02201_c0), EC 2.5.1.15
   ABEE + 2-Amino-4-hydroxy-6-hydroxymethyl-7-8-dihydropteridinediphosphate -> PPi + H+ + Dihydropteroate  (cytosol)
   Genes: AP027764_1_590 or AP027766_1_23
   MetaNetX MNXR97439

21. alkaline phosphatase (rxn25123_c0), EC 3.1.3.1
   H2O + ethylphosphate -> Phosphate + Ethanol  (cytosol)
   Genes: AP027764_1_1046 or AP027764_1_2112 or AP027764_1_2815 or AP027764_1_2853 or AP027764_1_3432 or AP027764_1_4207 or AP027764_1_4549 or AP027764_1_523 or AP027764_1_604

Genes: AP027764_1_1638, AP027764_1_20, AP027764_1_2254, AP027764_1_2269, AP027764_1_2557, AP027764_1_2726, AP027764_1_3155, AP027764_1_3770, AP027764_1_970, AP027764_1_1046, AP027764_1_2112, AP027764_1_2815, AP027764_1_2853, AP027764_1_3432, AP027764_1_4207, AP027764_1_4549, AP027764_1_523, AP027764_1_604, AP027764_1_1477, AP027764_1_590, AP027766_1_23, AP027764_1_705